Nitrogen metabolism in Lacticaseibacillus casei DSM 20011 = JCM 1134 = ATCC 393
Subsystem of 219334.4 (emmamglass/ProbioticsAndWomensHealth), a genome-scale metabolic model of Lacticaseibacillus casei DSM 20011 = JCM 1134 = ATCC 393. It holds 5 reactions and 8 genes.
The model file names no subsystems; reactions are grouped by the subsystem or pathway that their identifiers have in BiGG, VMH, KEGG or MetaCyc, so a group may be only a fragment of its pathway.
Gene identifiers with a prefix, such as mvn:Mevan_1152, appear to be sequence matches in KEGG and can belong to other species.

1. reduced ferredoxin:dinitrogen oxidoreductase (ATP-hydrolysing) (rxn06874_c), EC 1.18.6.1
   N2 + 8 Reducedferredoxin + 16 H2O + 16 ATP <=> 8 Oxidizedferredoxin + H2 + 16 ADP + 16 Phosphate + 2 NH3 + 6 H+  (cytosol)
   Genes: mvn:Mevan_1152

2. ethylnitronate:oxygen 2-oxidoreductase (nitrite-forming) (rxn14250_c), EC 1.13.12.16
   Ethylnitronate + O2 + H+ + FMNH2 <=> Nitrite + H2O + FMN + Acetaldehyde  (cytosol)
   Genes: abut:Ami103574_14870 or cdb:CDBH8_1365

3. ammonium-hydroxide:NADP+ oxidoreductase (rxn14028_c), EC 1.7.1.4
   3 NADH + 4 H+ + Nitrite => NH4OH + H2O + 3 NAD  (cytosol)
   Genes: drt:Dret_1495

4. ammonia:ferricytochrome-c oxidoreductase (rxn03978_c), EC 1.7.2.2
   2 H2O + NH3 + 6 Cytochrome c3+ <=> 7 H+ + Nitrite + 6 Cytochrome c2+  (cytosol)

5. ATP:carbamate phosphotransferase (rxn01016_c), EC 2.7.2.2
   Carbamate + ATP <=> ADP + Carbamoylphosphate  (cytosol)
   Genes: lrh:LGG_01457 or bpb:bpr_I2540 or haxi:HAALTHF_04080n or lrl:LC705_01473